Phenylpropanoid biosynthesis in Prevotella sp. CAG:732 (metagenomic species pangenome msp_0078)
Subsystem of Gut microbiome atlas model msp_0078, a genome-scale metabolic model of Prevotella sp. CAG:732 (metagenomic species pangenome msp_0078). It holds 9 reactions.
The model file names no subsystems; reactions are grouped by the subsystem or pathway that their identifiers have in BiGG, VMH, KEGG or MetaCyc, so a group may be only a fragment of its pathway.

1. 3,4-Dihydroxy-trans-cinnamate:CoA ligase (AMP-forming), EC 6.2.1.12
   ATP + CoA + H+ + Caffeate => PPi + AMP + Caffeoyl-CoA  (cytosol)

2. Ferulate:CoA ligase (AMP-forming), EC 6.2.1.12
   ATP + CoA + H+ + Ferulate => PPi + AMP + Feruloyl-CoA  (cytosol)

3. Sinapate:CoA ligase (AMP-forming), EC 6.2.1.12
   ATP + CoA + H+ + Sinapate => PPi + AMP + Sinapoyl-CoA  (cytosol)

4. S-adenosyl-L-methionine:caffeoyl-CoA 3-O-methyltransferase, EC 2.1.1.104
   S-Adenosyl-L-methionine + 5-Hydroxyferuloyl-CoA <=> S-Adenosyl-homocysteine + H+ + Sinapoyl-CoA  (cytosol)

5. trans-Cinnamate:CoA ligase (AMP-forming), EC 6.2.1.12
   ATP + CoA + H+ + (E)-Cinnamate => PPi + AMP + Cinnamoyl-CoA  (cytosol)

6. phenylacrylic acid decarboxylase, EC 4.1.1.-
   H+ + 4-Coumarate => CO2 + 4-Vinylphenol  (cytosol)

7. rxn02415, EC 4.1.1.-
   H+ + Caffeate => CO2 + 3,4-Dihydroxystyrene  (cytosol)

8. beta-D-Glucosyl-2-coumarinate glucohydrolase, EC 3.2.1.21
   H2O + beta-D-Glucosyl-2-coumarinate => D-Glucose + 2-Coumarinate  (cytosol)

9. 4-coumarate:CoA ligase (AMP-forming), EC 6.2.1.12
   ATP + CoA + H+ + 5-Hydroxyferulate => PPi + AMP + 5-Hydroxyferuloyl-CoA  (cytosol)